One subsystem of BbigeminaBOND (maureencarey/paradigm), a genome-scale metabolic model of an organism or community that the file does not name: 5 reactions and 2 genes.
The model file names no subsystems; reactions are grouped by the subsystem or pathway that their identifiers have in BiGG, VMH, KEGG or MetaCyc, so a group may be only a fragment of its pathway.

1. Poylamine oxidase, EC 1.5.3.16
   N1 Acetylspermine + H2O + O2 => N1-Acetylspermidine + 3 Aminopropanal + Hydrogen peroxide  (cytosol)
   Genes: BBBOND_0107590-t26_1-p1
   Rhea 16135, 16133; MetaNetX MNXR103058

2. Polyamine oxidase
   N1-Acetylspermidine + H2O + O2 => 3 Aminopropanal + N Acetylputrescine + Hydrogen peroxide  (cytosol)
   Genes: BBBOND_0107590-t26_1-p1
   Rhea 26028, 26030; MetaNetX MNXR103057

3. ATP:pantothenoyl-L-cysteine 4'-phosphotransferase, EC 2.7.1.33
   ATP + N-Pantothenoylcysteine => N-((R)-4-Phosphopantothenoyl)-L-cysteine + ADP + H+  (cytosol)
   Genes: BBBOND_0201180-t26_1-p1
   KEGG R04391; MetaNetX MNXR95866

4. ATP:pantetheine 4'-phosphotransferase, EC 2.7.1.33, 2.7.1.34
   ATP + Pantetheine => ADP + H+ + Pantetheine 4'-phosphate  (cytosol)
   Genes: BBBOND_0201180-t26_1-p1
   Rhea 22475, 22473; KEGG R02971; MetaNetX MNXR95885

5. Poylamine oxidase, EC 1.5.3.17, 1.5.3.16
   H2O + O2 + Spermine => 3 Aminopropanal + Hydrogen peroxide + Spermidine  (cytosol)
   Genes: BBBOND_0107590-t26_1-p1
   Rhea 25804, 25805; KEGG R09076; MetaNetX MNXR103059

Subsystem: Pantothenate and CoA biosynthesis